# Glycine, serine and threonine metabolism - Vreelandella neptunia MSP3
KEGG pathway half00260
Organism: Vreelandella neptunia MSP3 (Prokaryotes > Bacteria > other Gammaproteobacteria > Vreelandella)
Genes are placed on KEGG's reference pathway by orthology. The organism may not use every step.
Only part of this genome's gene assignments is listed here.
Class: Metabolism > Amino acid metabolism

Betaine degradation, bacteria, betaine => pyruvate (module M00975, complete in this genome)
(1) Betaine => N,N-Dimethylglycine. Reaction R13016.
(2) N,N-Dimethylglycine => Sarcosine. N,N-Dimethylglycine + 2 Oxidized ferredoxin + H2O <=> Sarcosine + Formaldehyde + 2 Reduced ferredoxin + 2 H+ (R13028, EC 1.5.7.3). Catalysed by N,N-dimethylglycine/sarcosine dehydrogenase: dgcA (QEN58_02005).
(3) Sarcosine => Glycine. Sarcosine + H2O + Oxygen <=> Glycine + Formaldehyde + Hydrogen peroxide (R00610, EC 1.5.3.1). Catalysed by sarcosine oxidase, subunit gamma: soxG (QEN58_02080). Alternatively: Sarcosine + Tetrahydrofolate + Oxygen <=> Glycine + 5,10-Methylenetetrahydrofolate + Hydrogen peroxide (R12967, EC 1.5.3.24). Catalysed by sarcosine oxidase, subunit gamma: soxG. Alternatively: Sarcosine + 2 Oxidized ferredoxin + H2O <=> Glycine + Formaldehyde + 2 Reduced ferredoxin + 2 H+ (R13029, EC 1.5.7.3). Catalysed by N,N-dimethylglycine/sarcosine dehydrogenase: dgcA.
(4) Glycine <=> L-Serine. 5,10-Methylenetetrahydrofolate + Glycine + H2O <=> Tetrahydrofolate + L-Serine (R00945, EC 2.1.2.1). Catalysed by glycine hydroxymethyltransferase: glyA (QEN58_02060), glyA (QEN58_06035).
(5) L-Serine => Pyruvate. L-Serine <=> Pyruvate + Ammonia (R00220, EC 4.3.1.19). Catalysed by threonine dehydratase: ilvA (QEN58_00110).

Serine biosynthesis, glycerate-3P => serine (module M00020, complete in this genome)
(1) 3-Phospho-D-glycerate <=> 3-Phosphonooxypyruvate. 3-Phospho-D-glycerate + NAD+ <=> 3-Phosphonooxypyruvate + NADH + H+ (R01513, EC 1.1.1.95). Catalysed by D-3-phosphoglycerate dehydrogenase / 2-oxoglutarate reductase: QEN58_13555, QEN58_18320, serA (QEN58_18345).
(2) 3-Phosphonooxypyruvate <=> O-Phospho-L-serine. O-Phospho-L-serine + 2-Oxoglutarate <=> 3-Phosphonooxypyruvate + L-Glutamate (R04173, EC 2.6.1.52). Catalysed by phosphoserine aminotransferase: serC (QEN58_08570).
(3) O-Phospho-L-serine => L-Serine. O-Phospho-L-serine + H2O <=> L-Serine + Orthophosphate (R00582, EC 3.1.3.3). Catalysed by phosphoserine phosphatase: serB (QEN58_06850).

Ectoine biosynthesis, aspartate => ectoine (module M00033, complete in this genome)
(1) L-Aspartate => 4-Phospho-L-aspartate. Reaction R00480.
(2) 4-Phospho-L-aspartate => L-Aspartate 4-semialdehyde. L-Aspartate 4-semialdehyde + Orthophosphate + NADP+ <=> 4-Phospho-L-aspartate + NADPH + H+ (R02291, EC 1.2.1.11). Catalysed by aspartate-semialdehyde dehydrogenase: asd (QEN58_10720).
(3) L-Aspartate 4-semialdehyde => L-2,4-Diaminobutanoate. L-Glutamate + L-Aspartate 4-semialdehyde <=> 2-Oxoglutarate + L-2,4-Diaminobutanoate (R06977, EC 2.6.1.76). Catalysed by diaminobutyrate-2-oxoglutarate transaminase: ectB (QEN58_09360).
(4) L-2,4-Diaminobutanoate => N(gamma)-Acetyldiaminobutyrate. L-2,4-Diaminobutanoate + Acetyl-CoA <=> N(gamma)-Acetyldiaminobutyrate + CoA (R06978, EC 2.3.1.178). Catalysed by L-2,4-diaminobutyric acid acetyltransferase: ectA (QEN58_09355).
(5) N(gamma)-Acetyldiaminobutyrate => Ectoine. Reaction R06979.

Glycine cleavage system (module M00621, complete in this genome)
(1) Glycine + Lipoylprotein <=> [Protein]-S8-aminomethyldihydrolipoyllysine + CO2 (R03425, EC 1.4.4.2). Catalysed by glycine cleavage system P protein (glycine dehydrogenase): gcvP (QEN58_09035).
(2) [Protein]-S8-aminomethyldihydrolipoyllysine + Tetrahydrofolate <=> Dihydrolipoylprotein + 5,10-Methylenetetrahydrofolate + Ammonia (R04125, EC 2.1.2.10). Catalysed by glycine cleavage system T protein (aminomethyltransferase): gcvT (QEN58_09050).
(3) Dihydrolipoylprotein => Lipoylprotein. Dihydrolipoylprotein + NAD+ <=> Lipoylprotein + NADH + H+ (R03815, EC 1.8.1.4). Catalysed by dihydrolipoyl dehydrogenase: lpdA (QEN58_05475).
(4) From the substrate of step 2: Glycine + Tetrahydrofolate => Ammonia + 5,10-Methylenetetrahydrofolate. Glycine + Tetrahydrofolate + NAD+ <=> 5,10-Methylenetetrahydrofolate + Ammonia + CO2 + NADH + H+ (R01221, EC 1.4.1.27). Catalysed by glycine cleavage system P protein (glycine dehydrogenase): gcvP; dihydrolipoyl dehydrogenase: lpdA; glycine cleavage system T protein (aminomethyltransferase): gcvT; glycine cleavage system H protein: gcvH (QEN58_09040).

Ectoine degradation, ectoine => aspartate (module M00919, complete in this genome)
(1) Ectoine => N(alpha)-Acetyl-L-2,4-diaminobutyrate. Ectoine + H2O <=> N(alpha)-Acetyl-L-2,4-diaminobutyrate (R09800, EC 3.5.4.44). Catalysed by ectoine hydrolase: doeA (QEN58_14760).
(2) N(alpha)-Acetyl-L-2,4-diaminobutyrate => L-2,4-Diaminobutanoate. N(alpha)-Acetyl-L-2,4-diaminobutyrate + H2O <=> L-2,4-Diaminobutanoate + Acetate (R09801, EC 3.5.1.125). Catalysed by N2-acetyl-L-2,4-diaminobutanoate deacetylase: doeB (QEN58_14755).
(3) L-2,4-Diaminobutanoate => L-Aspartate 4-semialdehyde. Reaction R06977 (ectB), as in step 3 of module M00033.
(4) L-Aspartate 4-semialdehyde => L-Aspartate. Reaction R09805.

Threonine biosynthesis, aspartate => homoserine => threonine (module M00018, partly present)
(1) L-Aspartate => 4-Phospho-L-aspartate. Reaction R00480.
(2) 4-Phospho-L-aspartate => L-Aspartate 4-semialdehyde. Reaction R02291 (asd), as in step 2 of module M00033.
(3) L-Aspartate 4-semialdehyde <=> L-Homoserine. Reaction R01773 or R01775.
(4) L-Homoserine => O-Phospho-L-homoserine. ATP + L-Homoserine <=> ADP + O-Phospho-L-homoserine (R01771, EC 2.7.1.39). Catalysed by homoserine kinase type II: QEN58_15805.
(5) O-Phospho-L-homoserine => L-Threonine. O-Phospho-L-homoserine + H2O <=> L-Threonine + Orthophosphate (R01466, EC 4.2.3.1). Catalysed by threonine synthase: thrC (QEN58_02200).

Further reactions
- Choline => Betaine aldehyde. Choline + Acceptor <=> Betaine aldehyde + Reduced acceptor (R01025, EC 1.1.99.1). Catalysed by choline dehydrogenase: betA (QEN58_08195).
- Ectoine => 5-Hydroxyectoine. Ectoine + 2-Oxoglutarate + Oxygen <=> 5-Hydroxyectoine + Succinate + CO2 (R08050, EC 1.14.11.55). Catalysed by ectoine hydroxylase: thpD (QEN58_15820), thpD (QEN58_18675).
- 5-Hydroxyectoine <=> (2S,3S)-2-Acetamido-3-hydroxy-4-aminobutyrate. 5-Hydroxyectoine + H2O <=> (2S,3S)-2-Acetamido-3-hydroxy-4-aminobutyrate (R13638, EC 3.5.4.44). Catalysed by ectoine hydrolase: doeA.
- (2S,3S)-2-Acetamido-3-hydroxy-4-aminobutyrate => 4-Amino-L-allothreonine. (2S,3S)-2-Acetamido-3-hydroxy-4-aminobutyrate + H2O <=> 4-Amino-L-allothreonine + Acetate (R13639, EC 3.5.1.125). Catalysed by N2-acetyl-L-2,4-diaminobutanoate deacetylase: doeB.
- L-Threonine <=> Glycine. L-Threonine <=> Glycine + Acetaldehyde (R00751, EC 4.1.2.48). Catalysed by threonine aldolase: ltaE (QEN58_04280).
- Glycine <=> Glyoxylate. Glycine + 2-Oxoglutarate <=> Glyoxylate + L-Glutamate (R00372, EC 2.6.1.44). Catalysed by alanine-glyoxylate transaminase / serine-glyoxylate transaminase / serine-pyruvate transaminase: QEN58_15110.
- Glycine <=> L-Allothreonine. L-Allothreonine <=> Glycine + Acetaldehyde (R06171, EC 4.1.2.48). Catalysed by threonine aldolase: ltaE.
- L-Threonine => 2-Oxobutanoate. L-Threonine <=> 2-Oxobutanoate + Ammonia (R00996, EC 4.3.1.19). Catalysed by threonine dehydratase: ilvA.
- L-Serine <=> Hydroxypyruvate. L-Serine + Pyruvate <=> Hydroxypyruvate + L-Alanine (R00585, EC 2.6.1.51). Catalysed by alanine-glyoxylate transaminase / serine-glyoxylate transaminase / serine-pyruvate transaminase: QEN58_15110.
- L-Serine <=> Glycine. L-Serine + Glyoxylate <=> Hydroxypyruvate + Glycine (R00588, EC 2.6.1.45). Catalysed by alanine-glyoxylate transaminase / serine-glyoxylate transaminase / serine-pyruvate transaminase: QEN58_15110.
- L-Serine <=> D-Serine (R00589, EC 5.1.1.10). Catalysed by amino-acid racemase: QEN58_05195.
- L-Serine => Phosphatidylserine. CDP-diacylglycerol + L-Serine <=> CMP + Phosphatidylserine (R01800, EC 2.7.8.8). Catalysed by CDP-diacylglycerol---serine O-phosphatidyltransferase: pssA (QEN58_16005).
- L-Serine => L-Tryptophan. L-Serine + Indoleglycerol phosphate <=> L-Tryptophan + D-Glyceraldehyde 3-phosphate + H2O (R02722, EC 4.2.1.20). Catalysed by tryptophan synthase alpha chain: trpA (QEN58_10695), trpA (QEN58_13170); tryptophan synthase beta chain: trpB (QEN58_10700), trpB (QEN58_13175).
- D-Glycerate <=> Hydroxypyruvate. D-Glycerate + NAD+ <=> Hydroxypyruvate + NADH + H+ (R01388, EC 1.1.1.29, 1.1.1.81). Catalysed by glycerate dehydrogenase: QEN58_09230; glyoxylate/hydroxypyruvate reductase: QEN58_14765.
- D-Glycerate <=> Hydroxypyruvate. D-Glycerate + NADP+ <=> Hydroxypyruvate + NADPH + H+ (R01392, EC 1.1.1.79, 1.1.1.81). Catalysed by glyoxylate/hydroxypyruvate reductase: QEN58_14765.
- 2-Phospho-D-glycerate <=> 3-Phospho-D-glycerate (R01518, EC 5.4.2.12). Catalysed by 2,3-bisphosphoglycerate-independent phosphoglycerate mutase: gpmI (QEN58_00160).

Modules complete in this genome
- Serine biosynthesis, glycerate-3P => serine (M00020)
- Ectoine biosynthesis, aspartate => ectoine (M00033)
- Glycine cleavage system (M00621)
- Betaine degradation, bacteria, betaine => pyruvate (M00975)
- Ectoine degradation, ectoine => aspartate (M00919)
